One subsystem of Sbicolor_v3.1.1_model (samseaver/Biochem_Informed_Mechanistic_Gradient_Opt), a genome-scale metabolic model of an organism or community that the file does not name: 26 reactions and 19 genes.
The model file names no subsystems; reactions are grouped by the subsystem or pathway that their identifiers have in BiGG, VMH, KEGG or MetaCyc, so a group may be only a fragment of its pathway.

1. 5-Aminolevulinate hydro-lyase(adding 5-aminolevulinate and, EC 4.2.1.24
   2 5-Aminolevulinate => 2 H2O + H+ + Porphobilinogen  (stroma)
   Genes: Sobic.010G255100

2. Porphobilinogen ammonia-lyase (polymerizing), EC 2.5.1.61, 4.3.1.8
   H2O + 4 Porphobilinogen => 4 NH3 + Hydroxymethylbilane  (stroma)
   Genes: Sobic.004G054600

3. Hydroxymethylbilane hydro-lyase(cyclizing), EC 4.2.1.75
   Hydroxymethylbilane => H2O + UroporphyrinogenIII  (stroma)
   Genes: Sobic.001G478600

4. Uroporphyrinogen-III carboxy-lyase, EC 4.1.1.37
   4 H+ + UroporphyrinogenIII => 4 CO2 + CoproporphyrinogenIII  (stroma)
   Genes: Sobic.003G225100 or Sobic.001G379700

5. Coproporphyrinogen:oxygen oxidoreductase(decarboxylating), EC 1.3.3.3
   O2 + 2 H+ + CoproporphyrinogenIII => 2 H2O + 2 CO2 + ProtoporphyrinogenIX  (stroma)
   Genes: Sobic.007G076700 or Sobic.006G210800

6. Protoporphyrinogen-IX:oxygen oxidoreductase, EC 1.3.3.4
   3 O2 + 2 ProtoporphyrinogenIX => 6 H2O + 2 Protoporphyrin  (stroma)
   Genes: Sobic.003G137100

7. Protoporphyrin ferro-lyase, EC 4.99.1.1
   Protoporphyrin + Fe2+ => Heme + 2 H+  (stroma)
   Genes: Sobic.002G159300 or Sobic.004G179400 or Sobic.004G006200

8. Protoporphyrin ferro-lyase, EC 4.99.1.1
   Heme + 2 H+ => Protoporphyrin + Fe2+  (stroma)
   Genes: Sobic.002G159300 or Sobic.004G179400 or Sobic.004G006200

9. Mg-protoporphyrin IX magnesium-lyase, EC 6.6.1.1
   H2O + ATP + Mg + Protoporphyrin => ADP + Phosphate + 3 H+ + Mg-protoporphyrin IX  (stroma)
   Genes: Sobic.006G264900 and Sobic.001G041800 and Sobic.008G051000

10. S-adenosyl-L-methionine:magnesium-protoporphyrin-IX, EC 2.1.1.11
   S-Adenosyl-L-methionine + H+ + Mg-protoporphyrin IX => S-Adenosyl-homocysteine + Mg-Protoporphyrin IX 13-monomethyl ester  (stroma)
   Genes: Sobic.010G022100

11. S-adenosyl-L-methionine:magnesium-protoporphyrin-IX, EC 2.1.1.11
   S-Adenosyl-homocysteine + Mg-Protoporphyrin IX 13-monomethyl ester => S-Adenosyl-L-methionine + H+ + Mg-protoporphyrin IX  (stroma)
   Genes: Sobic.010G022100

12. Mg-protoporphyrin IX magnesium-lyase, EC 6.6.1.1
   ADP + Phosphate + 3 H+ + Mg-protoporphyrin IX => H2O + ATP + Mg + Protoporphyrin  (stroma)
   Genes: Sobic.006G264900 and Sobic.001G041800 and Sobic.008G051000

13. Protoporphyrinogen-IX:oxygen oxidoreductase, EC 1.3.3.4
   6 H2O + 2 Protoporphyrin => 3 O2 + 2 ProtoporphyrinogenIX  (stroma)
   Genes: Sobic.003G137100

14. magnesium-protoporphyrin-IX 13-monomethyl ester,NADPH:oxygen, EC 1.14.13.81
   NADPH + O2 + H+ + Mg-Protoporphyrin IX 13-monomethyl ester => H2O + NADP + 13(1)-Hydroxy-Mg-protoporphyrin IX 13-monomethyl ester  (stroma)
   Genes: Sobic.003G132100

15. magnesium-protoporphyrin-IX 13-monomethyl ester,NADPH:oxygen, EC 1.14.13.81
   NADPH + O2 + 13(1)-Hydroxy-Mg-protoporphyrin IX 13-monomethyl ester => 2 H2O + NADP + H+ + 13(1)-Oxo-Mg-protoporphyrin IX 13-monomethyl ester  (stroma)
   Genes: Sobic.003G132100

16. magnesium-protoporphyrin-IX 13-monomethyl ester,NADPH:oxygen, EC 1.14.13.81
   NADPH + O2 + 2 H+ + 13(1)-Oxo-Mg-protoporphyrin IX 13-monomethyl ester => 2 H2O + NADP + Divinylprotochlorophyllide  (stroma)
   Genes: Sobic.003G132100

17. magnesium-protoporphyrin-IX 13-monomethyl ester,NADPH:oxygen, EC 1.14.13.81
   2 H2O + NADP + Divinylprotochlorophyllide => NADPH + O2 + 2 H+ + 13(1)-Oxo-Mg-protoporphyrin IX 13-monomethyl ester  (stroma)
   Genes: Sobic.003G132100

18. magnesium-protoporphyrin-IX 13-monomethyl ester,NADPH:oxygen, EC 1.14.13.81
   2 H2O + NADP + H+ + 13(1)-Oxo-Mg-protoporphyrin IX 13-monomethyl ester => NADPH + O2 + 13(1)-Hydroxy-Mg-protoporphyrin IX 13-monomethyl ester  (stroma)
   Genes: Sobic.003G132100

19. magnesium-protoporphyrin-IX 13-monomethyl ester,NADPH:oxygen, EC 1.14.13.81
   H2O + NADP + 13(1)-Hydroxy-Mg-protoporphyrin IX 13-monomethyl ester => NADPH + O2 + H+ + Mg-Protoporphyrin IX 13-monomethyl ester  (stroma)
   Genes: Sobic.003G132100

20. S-Adenosyl-L-methionine:uroporphyrin-III C-methyltransferase, EC 4.99.1.4
   Sirohydrochlorin + Fe2+ => 2 H+ + Siroheme  (stroma)
   Genes: Sobic.004G131800

21. S-Adenosyl-L-methionine:uroporphyrin-III C-methyltransferase, EC 4.99.1.4
   2 H+ + Siroheme => Sirohydrochlorin + Fe2+  (stroma)
   Genes: Sobic.004G131800

22. Hydroxymethylbilane hydro-lyase(cyclizing), EC 4.2.1.75
   H2O + UroporphyrinogenIII => Hydroxymethylbilane  (stroma)
   Genes: Sobic.001G478600

23. (S)-4-Amino-5-oxopentanoate 4,5-aminomutase, EC 5.4.3.8
   5-Aminolevulinate => L-Glutamate1-semialdehyde  (stroma)
   Genes: Sobic.009G180800

24. (S)-4-Amino-5-oxopentanoate 4,5-aminomutase, EC 5.4.3.8
   L-Glutamate1-semialdehyde => 5-Aminolevulinate  (stroma)
   Genes: Sobic.009G180800

25. chlorophyllide-a:phytyl-diphosphate phytyltransferase, EC 2.5.1.62
   H+ + Chlorophyllide + Phytyl diphosphate => PPi + Chlorophyll a  (stroma)
   Genes: Sobic.009G104700

26. chlorophyllide-a:phytyl-diphosphate phytyltransferase, EC 2.5.1.62
   PPi + Chlorophyll a => H+ + Chlorophyllide + Phytyl diphosphate  (stroma)
   Genes: Sobic.009G104700

Subsystem: Porphyrin and chlorophyll metabolism